One subsystem of SRR9206489.asm1 (Gibbons-Lab/2021_microbiome_course_data), a genome-scale metabolic model of an organism or community that the file does not name: 5 reactions and 3 genes.
The model file names no subsystems; reactions are grouped by the subsystem or pathway that their identifiers have in BiGG, VMH, KEGG or MetaCyc, so a group may be only a fragment of its pathway.

- Adenosine 5'-phosphosulfate + Reduced thioredoxin → AMP + 2 H+ + Sulfite + Oxidized thioredoxin in the cytosol. Adenosine 5'-phosphosulfate reductase; (EC 1.8.4.10), encoded by k141_38_110 or k141_72_45.
- Reduced FMN + O2 + Taurine → Aminoacetaldehyde + FMN C17H19N4O9P + H2O + H+ + Sulfite in the cytosol. FMNH2 dependent monooxygenase, no gene assigned.
- Aminoacetaldehyde + H2O + NAD+ ⇌ Glycine + 2 H+ + NADH in the cytosol. Aminoacetaldehyde oxidation, no gene assigned.
- Methanethiol + 3 H2O + 3 NADP+ ⇌ 4 H+ + Methanesulfonate + 3 NADPH in the cytosol. Metanesulfonate reductase  NADPH2 (EC 1.8.2.2), no gene assigned.
- 2 H+ [periplasm] + 3 Menaquinol 8 [cytosol] + Sulfite [periplasm] → 3 H2O [periplasm] + Hydrogen sulfide [periplasm] + 3 Menaquinone 8 [cytosol]. Sulfite reductase (menaquinol) periplasmic, encoded by k141_57_93.

Subsystem: Sulfur metabolism